6-gingerol analog biosynthesis (engineered) in an organism or community that the file does not name
Subsystem of GCF_000154205.1_ASM15420v1_genomic (zimmmermann-kogadeeva-group/GEMsembler), a genome-scale metabolic model of an organism or community that the file does not name. It holds 33 reactions and 1 gene.

1. Butanoate:CoA ligase (AMP-forming) (rxn00873_c0), EC 6.2.1.3
   ATP + CoA + Butyrate => H+ + AMP + PPi + Butyryl-CoA  (cytosol)
   Genes: NZ_DS362248.1_96047_94275

2. Palmitate:CoA ligase (AMP-forming) (rxn00947_c0), EC 6.2.1.3
   ATP + CoA + Palmitate => H+ + AMP + PPi + Palmitoyl-CoA  (cytosol)
   Genes: NZ_DS362248.1_96047_94275

3. FACOAL140(ISO) (rxn05247_c0), EC 6.2.1.3
   ATP + CoA + fa1 => AMP + PPi + fa1coa  (cytosol)
   Genes: NZ_DS362248.1_96047_94275

4. FACOAL150(anteiso) (rxn05248_c0), EC 6.2.1.3
   ATP + CoA + fa4 => AMP + PPi + fa4coa  (cytosol)
   Genes: NZ_DS362248.1_96047_94275

5. FACOAL150(ISO) (rxn05249_c0), EC 6.2.1.3
   ATP + CoA + fa3 => AMP + PPi + fa3coa  (cytosol)
   Genes: NZ_DS362248.1_96047_94275

6. FACOAL160(ISO) (rxn05250_c0), EC 6.2.1.3
   ATP + CoA + fa6 => AMP + PPi + fa6coa  (cytosol)
   Genes: NZ_DS362248.1_96047_94275

7. FACOAL170(anteiso) (rxn05251_c0), EC 6.2.1.3
   ATP + CoA + fa12 => AMP + PPi + fa12coa  (cytosol)
   Genes: NZ_DS362248.1_96047_94275

8. FACOAL170(ISO) (rxn05252_c0), EC 6.2.1.3
   ATP + CoA + fa11 => AMP + PPi + fa11coa  (cytosol)
   Genes: NZ_DS362248.1_96047_94275

9. acyl-coenzyme A ligase (rxn05736_c0), EC 6.2.1.3
   ATP + CoA + Myristic acid => H+ + AMP + PPi + Myristoyl-CoA  (cytosol)
   Genes: NZ_DS362248.1_96047_94275

10. fatty-acid-CoA ligase (decanoate transport via vectoral Co-A coupling) (rxn08448_c0), EC 6.2.1.3
   ATP [cytosol] + CoA [cytosol] + H+ [extracellular space] + Decanoate [extracellular space] => 2 H+ [cytosol] + AMP [cytosol] + PPi [cytosol] + Decanoyl-CoA [cytosol]
   Genes: NZ_DS362248.1_96047_94275

11. fatty-acid-CoA ligase (dodecanoate transport via vectoral Co-A coupling) (rxn08449_c0), EC 6.2.1.3
   ATP [cytosol] + CoA [cytosol] + H+ [extracellular space] + ddca [extracellular space] => 2 H+ [cytosol] + AMP [cytosol] + PPi [cytosol] + Lauroyl-CoA [cytosol]
   Genes: NZ_DS362248.1_96047_94275

12. fatty-acid-CoA ligase (tetradecanoate transport via vectoral Co-A coupling) (rxn08450_c0), EC 6.2.1.3
   ATP [cytosol] + CoA [cytosol] + H+ [extracellular space] + Myristic acid [extracellular space] => 2 H+ [cytosol] + AMP [cytosol] + PPi [cytosol] + Myristoyl-CoA [cytosol]
   Genes: NZ_DS362248.1_96047_94275

13. fatty-acid-CoA ligase (tetradecenoate transport via vectoral Co-A coupling) (rxn08451_c0), EC 6.2.1.3
   ATP [cytosol] + CoA [cytosol] + H+ [extracellular space] + tetradecenoate [extracellular space] => H+ [cytosol] + AMP [cytosol] + PPi [cytosol] + Tetradecenoyl-CoA [cytosol]
   Genes: NZ_DS362248.1_96047_94275

14. fatty-acid-CoA ligase (hexadecanoate transport via vectoral Co-A coupling) (rxn08452_c0), EC 6.2.1.3
   ATP [cytosol] + CoA [cytosol] + H+ [extracellular space] + Palmitate [extracellular space] => 2 H+ [cytosol] + AMP [cytosol] + PPi [cytosol] + Palmitoyl-CoA [cytosol]
   Genes: NZ_DS362248.1_96047_94275

15. fatty-acid-CoA ligase (hexadecenoate transport via vectoral Co-A coupling) (rxn08453_c0), EC 6.2.1.3
   ATP [cytosol] + CoA [cytosol] + H+ [extracellular space] + hexadecenoate [extracellular space] => H+ [cytosol] + AMP [cytosol] + PPi [cytosol] + Hexadecenoyl-CoA [cytosol]
   Genes: NZ_DS362248.1_96047_94275

16. fatty-acid-CoA ligase (octadecanoate transport via vectoral Co-A coupling) (rxn08454_c0), EC 6.2.1.3
   ATP [cytosol] + CoA [cytosol] + H+ [extracellular space] + ocdca [extracellular space] => 2 H+ [cytosol] + AMP [cytosol] + PPi [cytosol] + strcoa [cytosol]
   Genes: NZ_DS362248.1_96047_94275

17. fatty-acid-CoA ligase (octadecenoate transport via vectoral Co-A coupling) (rxn08455_c0), EC 6.2.1.3
   ATP [cytosol] + CoA [cytosol] + H+ [extracellular space] + octadecenoate [extracellular space] => H+ [cytosol] + AMP [cytosol] + PPi [cytosol] + Octadecenoyl-CoA [cytosol]
   Genes: NZ_DS362248.1_96047_94275

18. fatty-acid-CoA ligase (hexanoate transport via vectoral Co-A coupling) (rxn08456_c0), EC 6.2.1.3
   ATP [cytosol] + CoA [cytosol] + H+ [extracellular space] + Hexanoate [extracellular space] => 2 H+ [cytosol] + AMP [cytosol] + PPi [cytosol] + Hexanoyl-CoA [cytosol]
   Genes: NZ_DS362248.1_96047_94275

19. fatty-acid-CoA ligase (octanoate transport via vectoral Co-A coupling) (rxn08457_c0), EC 6.2.1.3
   ATP [cytosol] + CoA [cytosol] + H+ [extracellular space] + octanoate [extracellular space] => 2 H+ [cytosol] + AMP [cytosol] + PPi [cytosol] + Octanoyl-CoA [cytosol]
   Genes: NZ_DS362248.1_96047_94275

20. octanoyl-CoA ligase (rxn09444_c0), EC 6.2.1.3
   ATP + CoA + octanoate => H+ + AMP + PPi + Octanoyl-CoA  (cytosol)
   Genes: NZ_DS362248.1_96047_94275

21. fatty-acid--CoA ligase (octadecynoate) (rxn09447_c0), EC 6.2.1.3
   ATP + CoA + octadecynoate => AMP + PPi + Octadecynoyl-CoA  (cytosol)
   Genes: NZ_DS362248.1_96047_94275

22. acyl-coenzyme A ligase (rxn09449_c0), EC 6.2.1.3
   ATP + CoA + ocdca => H+ + AMP + PPi + strcoa  (cytosol)
   Genes: NZ_DS362248.1_96047_94275

23. acyl-coenzyme A ligase (rxn09452_c0), EC 6.2.1.3
   ATP + CoA + ddca => H+ + AMP + PPi + Lauroyl-CoA  (cytosol)
   Genes: NZ_DS362248.1_96047_94275

24. fatty-acid--CoA ligase (decanoate), peroxisomal (rxn09453_c0), EC 6.2.1.3
   ATP + CoA + Decanoate => H+ + AMP + PPi + Decanoyl-CoA  (cytosol)
   Genes: NZ_DS362248.1_96047_94275

25. fatty-acid--CoA ligase (Iso-C16:1) (rxn10019_c0), EC 6.2.1.3
   ATP + CoA + Fatty acid (Iso-C16:1) <=> H+ + AMP + PPi + Iso-C16:1 CoA  (cytosol)
   Genes: NZ_DS362248.1_96047_94275

26. fatty-acid--CoA ligase (anteiso-C17:1) (rxn10020_c0), EC 6.2.1.3
   ATP + CoA + Fatty acid (Anteiso-C17:1) <=> H+ + AMP + PPi + Anteiso-C17:1 CoA  (cytosol)
   Genes: NZ_DS362248.1_96047_94275

27. fatty-acid--CoA ligase (Iso-C17:1) (rxn10021_c0), EC 6.2.1.3
   ATP + CoA + Fatty acid (Iso-C17:1) <=> H+ + AMP + PPi + Iso-C17:1 CoA  (cytosol)
   Genes: NZ_DS362248.1_96047_94275

28. fatty-acid--CoA ligase (Iso-C14:0) (rxn10404_c0), EC 6.2.1.3
   ATP + CoA + fa1 => AMP + PPi + Iso-C14:0 CoA  (cytosol)
   Genes: NZ_DS362248.1_96047_94275

29. fatty-acid--CoA ligase (anteiso-C15:0) (rxn10405_c0), EC 6.2.1.3
   ATP + CoA + fa4 => AMP + PPi + Anteiso-C15:0 CoA  (cytosol)
   Genes: NZ_DS362248.1_96047_94275

30. fatty-acid--CoA ligase (Iso-C15:0) (rxn10406_c0), EC 6.2.1.3
   ATP + CoA + fa3 => AMP + PPi + Iso-C15:0 CoA  (cytosol)
   Genes: NZ_DS362248.1_96047_94275

31. fatty-acid--CoA ligase (Iso-C16:0) (rxn10407_c0), EC 6.2.1.3
   ATP + CoA + fa6 => AMP + PPi + Iso-C16:0 CoA  (cytosol)
   Genes: NZ_DS362248.1_96047_94275

32. fatty-acid--CoA ligase (Iso-C17:0) (rxn10409_c0), EC 6.2.1.3
   ATP + CoA + fa11 => AMP + PPi + Iso-C17:0 CoA  (cytosol)
   Genes: NZ_DS362248.1_96047_94275

33. acyl coa transferase (c18:1(c9)) (rxn12282_c0), EC 6.2.1.3
   ATP + CoA + Oleate => H+ + AMP + PPi + cis-octadec-9-enoyl-coa  (cytosol)
   Genes: NZ_DS362248.1_96047_94275